Generic genome-scale metabolic model of Homo sapiens (QuantitativeBiology/ai-hackathon-humangem): Transport reactions (part 17 of 23)
Organism: Homo sapiens
4018 reactions and 538 genes.

2758. transport of heneicosanoic acid (cytosol to extracellular) (MAR00311)
   ATP [cytosol] + H2O [cytosol] + heneicosanoic acid [cytosol] => ADP [cytosol] + H+ [cytosol] + heneicosanoic acid [extracellular] + Pi [cytosol]

2759. transport of heneicosanoic acid (cytosol to extracellular) (MAR00308)
   heneicosanoic acid [extracellular] => heneicosanoic acid [cytosol]
   Genes: SLC27A6 or FABP3 or SLC27A1 or CD36 or SLC27A3 or FABP2 or FABP1 or FABP7 or FABP5 or SLC27A4 or FABP6 or FABP4 or FABP12 or FABP9

2760. transport of lauric acid (cytosol to lysosome) (MAR09777)
   lauric acid [lysosome] => lauric acid [cytosol]

2761. transport of lauric acid (cytosol to extracellular) (MAR00190)
   ATP [cytosol] + H2O [cytosol] + lauric acid [cytosol] => ADP [cytosol] + H+ [cytosol] + lauric acid [extracellular] + Pi [cytosol]
   Genes: NAE1 or AP1G1 or CA5A
   Evidence: PMID 16858612

2762. transport of lauric acid (cytosol to extracellular) (MAR00187)
   lauric acid [extracellular] => lauric acid [cytosol]
   Genes: SLC27A6 or FABP3 or SLC27A1 or CD36 or SLC27A3 or FABP2 or FABP1 or FABP7 or FABP5 or SLC27A4 or FABP6 or FABP4 or FABP12 or FABP9
   Evidence: PMID 12856180, 12883891, 11023036, 1554704, 18021224, 4553030, 793184, 8725559, 8781017, 12739169

2763. transport of lignocerate (cytosol to lysosome) (MAR09778)
   lignocerate [lysosome] => lignocerate [cytosol]

2764. transport of lignocerate (cytosol to extracellular) (MAR00335)
   ATP [cytosol] + H2O [cytosol] + lignocerate [cytosol] => ADP [cytosol] + H+ [cytosol] + lignocerate [extracellular] + Pi [cytosol]
   Evidence: PMID 16858612

2765. transport of lignocerate (cytosol to extracellular) (MAR00330)
   lignocerate [extracellular] => lignocerate [cytosol]
   Genes: SLC27A6 or FABP3 or SLC27A1 or CD36 or SLC27A3 or FABP2 or FABP1 or FABP7 or FABP5 or SLC27A4 or FABP6 or FABP4 or FABP12 or FABP9
   Evidence: PMID 12856180, 12883891, 11023036, 1554704, 18021224, 4553030, 793184, 8725559, 8781017, 12739169

2766. transport of lignocerate (cytosol to extracellular) (MAR08946), EC 6.2.1.-
   lignocerate [extracellular] + Na+ [extracellular] => lignocerate [cytosol] + Na+ [cytosol]
   Genes: SLC27A6 or SLC27A3 or SLC27A4

2767. Lignocerate Transport by FATP (MAR09894)
   ATP [cytosol] + CoA [cytosol] + lignocerate [extracellular] => AMP [cytosol] + PPi [cytosol] + tetracosanoyl-CoA [cytosol]
   Genes: SLC27A1 or SLC27A2

2768. transport of tetracosanoyl-CoA (cytosol to peroxisome) (MAR03019)
   tetracosanoyl-CoA [cytosol] <=> tetracosanoyl-CoA [peroxisome]
   Genes: ABCD1

2769. transport of lignocericyl-CoA from cytosol to peroxisome (MAR06596)
   ATP [cytosol] + H2O [cytosol] + tetracosanoyl-CoA [cytosol] => ADP [cytosol] + H+ [cytosol] + Pi [cytosol] + tetracosanoyl-CoA [peroxisome]
   Genes: ABCD1 and ABCD2
   Evidence: PMID 17039367, 11248239, 18854420

2770. transport of linoleate (cytosol to lysosome) (MAR09779)
   linoleate [lysosome] => linoleate [cytosol]

2771. transport of linoleate (cytosol to extracellular) (MAR00399)
   ATP [cytosol] + H2O [cytosol] + linoleate [cytosol] => ADP [cytosol] + H+ [cytosol] + linoleate [extracellular] + Pi [cytosol]
   Evidence: PMID 16858612

2772. transport of linoleate (cytosol to extracellular) (MAR00396)
   linoleate [extracellular] => linoleate [cytosol]
   Genes: SLC27A6 or FABP3 or SLC27A1 or CD36 or SLC27A3 or FABP2 or FABP1 or FABP7 or FABP5 or SLC27A4 or FABP6 or FABP4 or FABP12 or FABP9
   Evidence: PMID 12883891, 12856180, 11023036, 1554704, 18021224, 4553030, 793184, 8725559, 8781017, 12739169

2773. Uptake of Linoleic Acid (MAR07152)
   ATP [cytosol] + CoA [cytosol] + linoleate [extracellular] => AMP [cytosol] + linoleoyl-CoA [cytosol] + PPi [cytosol]
   Genes: SLC27A4
   Evidence: PMID 10518211, 20086080, 12856180, 26635907

2774. Transport Reaction (MAR02331), EC 2.3.1.15
   linoleoyl-CoA [cytosol] <=> linoleoyl-CoA [endoplasmic reticulum]
   Evidence: PMID 17466261

2775. transport of linoleoyl-CoA (cytosol to peroxisome) (MAR03013)
   ATP [cytosol] + H2O [cytosol] + linoleoyl-CoA [cytosol] => ADP [cytosol] + H+ [cytosol] + linoleoyl-CoA [peroxisome] + Pi [cytosol]
   Genes: IDH3G or PDZD4 or ABCD1 or PNCK or SRPK3 or BCAP31
   Evidence: PMID 18619829

2776. transport of linolenate (cytosol to lysosome) (MAR09780)
   linolenate [lysosome] => linolenate [cytosol]

2777. transport of margaric acid (cytosol to lysosome) (MAR09781)
   margaric acid [lysosome] => margaric acid [cytosol]

2778. transport of margaric acid (cytosol to extracellular) (MAR00239)
   ATP [cytosol] + H2O [cytosol] + margaric acid [cytosol] => ADP [cytosol] + H+ [cytosol] + margaric acid [extracellular] + Pi [cytosol]

2779. transport of margaric acid (cytosol to extracellular) (MAR00236)
   margaric acid [extracellular] => margaric acid [cytosol]
   Genes: SLC27A6 or FABP3 or SLC27A1 or CD36 or SLC27A3 or FABP2 or FABP1 or FABP7 or FABP5 or SLC27A4 or FABP6 or FABP4 or FABP12 or FABP9

2780. transport of mead acid (cytosol to lysosome) (MAR09782)
   mead acid [lysosome] => mead acid [cytosol]

2781. transport of mead acid (cytosol to extracellular) (MAR00307)
   ATP [cytosol] + H2O [cytosol] + mead acid [cytosol] => ADP [cytosol] + H+ [cytosol] + mead acid [extracellular] + Pi [cytosol]

2782. transport of mead acid (cytosol to extracellular) (MAR00304)
   mead acid [extracellular] => mead acid [cytosol]
   Genes: SLC27A6 or FABP3 or SLC27A1 or CD36 or SLC27A3 or FABP2 or FABP1 or FABP7 or FABP5 or SLC27A4 or FABP6 or FABP4 or FABP12 or FABP9

2783. transport of myristic acid (cytosol to lysosome) (MAR09783)
   myristic acid [lysosome] => myristic acid [cytosol]

2784. transport of myristic acid (cytosol to extracellular) (MAR00198)
   ATP [cytosol] + H2O [cytosol] + myristic acid [cytosol] => ADP [cytosol] + H+ [cytosol] + myristic acid [extracellular] + Pi [cytosol]
   Evidence: PMID 16858612

2785. transport of myristic acid (cytosol to extracellular) (MAR00195)
   myristic acid [extracellular] => myristic acid [cytosol]
   Genes: SLC27A6 or FABP3 or SLC27A1 or CD36 or SLC27A3 or FABP2 or FABP1 or FABP7 or FABP5 or SLC27A4 or FABP6 or FABP4 or FABP12 or FABP9
   Evidence: PMID 12856180, 12883891, 11023036, 1554704, 18021224, 4553030, 793184, 8725559, 8781017, 12739169

2786. Uptake of Hexadecanoate (MAR08996)
   ATP [cytosol] + CoA [cytosol] + myristic acid [extracellular] => AMP [cytosol] + myristoyl-CoA [cytosol] + PPi [cytosol]
   Evidence: PMID 10518211, 20086080, 12856180, 26635907

2787. transport of nervonic acid (cytosol to lysosome) (MAR09784)
   nervonic acid [lysosome] => nervonic acid [cytosol]

2788. transport of nervonic acid (cytosol to extracellular) (MAR00339)
   ATP [cytosol] + H2O [cytosol] + nervonic acid [cytosol] => ADP [cytosol] + H+ [cytosol] + nervonic acid [extracellular] + Pi [cytosol]

2789. transport of nervonic acid (cytosol to extracellular) (MAR00336)
   nervonic acid [extracellular] => nervonic acid [cytosol]
   Genes: SLC27A6 or FABP3 or SLC27A1 or CD36 or SLC27A3 or FABP2 or FABP1 or FABP7 or FABP5 or SLC27A4 or FABP6 or FABP4 or FABP12 or FABP9

2790. transport of nervonic acid (cytosol to extracellular) (MAR08947), EC 6.2.1.-
   Na+ [extracellular] + nervonic acid [extracellular] => Na+ [cytosol] + nervonic acid [cytosol]
   Genes: SLC27A6 or SLC27A1 or SLC27A3 or SLC27A4

2791. Transport of 15-Tetracosenoate, Diffusion (MAR11581)
   ATP [cytosol] + H2O [cytosol] + nervonic acid [extracellular] => ADP [cytosol] + H+ [cytosol] + nervonic acid [cytosol] + Pi [cytosol]
   Genes: SLC27A5 or SLC27A6 or SLC27A1 or SLC27A2 or SLC27A3 or SLC27A4
   Evidence: PMID 16868315, 17901542, 16357361, 17495600

2792. transport of nonadecylic acid (cytosol to lysosome) (MAR09785)
   nonadecylic acid [lysosome] => nonadecylic acid [cytosol]

2793. transport of nonadecylic acid (cytosol to extracellular) (MAR00281)
   ATP [cytosol] + H2O [cytosol] + nonadecylic acid [cytosol] => ADP [cytosol] + H+ [cytosol] + nonadecylic acid [extracellular] + Pi [cytosol]
   Genes: ABCA1

2794. transport of nonadecylic acid (cytosol to extracellular) (MAR00278)
   nonadecylic acid [extracellular] => nonadecylic acid [cytosol]
   Genes: SLC27A6 or FABP3 or SLC27A1 or CD36 or SLC27A3 or FABP2 or FABP1 or FABP7 or FABP5 or SLC27A4 or FABP6 or FABP4 or FABP12 or FABP9

2795. transport of oleate (cytosol to lysosome) (MAR09786)
   oleate [lysosome] => oleate [cytosol]

2796. transport of oleate (cytosol to extracellular) (MAR00265)
   ATP [cytosol] + H2O [cytosol] + oleate [cytosol] => ADP [cytosol] + H+ [cytosol] + oleate [extracellular] + Pi [cytosol]
   Genes: ABCA1
   Evidence: PMID 16858612

2797. transport of oleate (cytosol to extracellular) (MAR00262)
   oleate [extracellular] => oleate [cytosol]
   Genes: SLC27A6 or FABP3 or SLC27A1 or CD36 or SLC27A3 or FABP2 or FABP1 or FABP7 or FABP5 or SLC27A4 or FABP6 or FABP4 or FABP12 or FABP9
   Evidence: PMID 12883891, 12856180, 11023036, 1554704, 18021224, 4553030, 793184, 8725559, 8781017, 12739169

2798. Uptake of Octadecenoate (MAR07156)
   ATP [cytosol] + CoA [cytosol] + oleate [extracellular] => AMP [cytosol] + oleoyl-CoA [cytosol] + PPi [cytosol]
   Genes: SLC27A4
   Evidence: PMID 10518211, 20086080, 12856180, 26635907

2799. Fatty Acid Intracellular Transport (MAR01562)
   oleoyl-CoA [cytosol] <=> oleoyl-CoA [peroxisome]

2800. Postulated Transport Reaction (MAR02377), EC 2.3.1.86
   oleoyl-CoA [cytosol] <=> oleoyl-CoA [mitochondria]

2801. transport of oleate (cytosol to extracellular) (MAR08940), EC 6.2.1.-
   Na+ [extracellular] + oleate [extracellular] => Na+ [cytosol] + oleate [cytosol]
   Genes: SLC27A6 or SLC27A1 or SLC27A3 or SLC27A4

2802. transport of omega-3-arachidonic acid (cytosol to lysosome) (MAR09787)
   omega-3-arachidonic acid [lysosome] => omega-3-arachidonic acid [cytosol]

2803. transport of omega-3-arachidonic acid (cytosol to extracellular) (MAR00359)
   ATP [cytosol] + H2O [cytosol] + omega-3-arachidonic acid [cytosol] => ADP [cytosol] + H+ [cytosol] + omega-3-arachidonic acid [extracellular] + Pi [cytosol]

2804. transport of omega-3-arachidonic acid (cytosol to extracellular) (MAR00356)
   omega-3-arachidonic acid [extracellular] => omega-3-arachidonic acid [cytosol]
   Genes: SLC27A6 or FABP3 or SLC27A1 or CD36 or SLC27A3 or FABP2 or FABP1 or FABP7 or FABP5 or SLC27A4 or FABP6 or FABP4 or FABP12 or FABP9

2805. transport of palmitate (cytosol to lysosome) (MAR09788)
   palmitate [lysosome] => palmitate [cytosol]

2806. transport of palmitolate (cytosol to lysosome) (MAR09789)
   palmitolate [lysosome] => palmitolate [cytosol]

2807. transport of pentadecylic acid (cytosol to lysosome) (MAR09790)
   pentadecylic acid [lysosome] => pentadecylic acid [cytosol]

2808. transport of pentadecylic acid (cytosol to extracellular) (MAR00215)
   ATP [cytosol] + H2O [cytosol] + pentadecylic acid [cytosol] => ADP [cytosol] + H+ [cytosol] + pentadecylic acid [extracellular] + Pi [cytosol]

2809. transport of pentadecylic acid (cytosol to extracellular) (MAR00212)
   pentadecylic acid [extracellular] => pentadecylic acid [cytosol]
   Genes: SLC27A6 or FABP3 or SLC27A1 or CD36 or SLC27A3 or FABP2 or FABP1 or FABP7 or FABP5 or SLC27A4 or FABP6 or FABP4 or FABP12 or FABP9

2810. transport of physeteric acid (cytosol to lysosome) (MAR09791)
   physeteric acid [lysosome] => physeteric acid [cytosol]

2811. transport of physeteric acid (cytosol to extracellular) (MAR00211)
   ATP [cytosol] + H2O [cytosol] + physeteric acid [cytosol] => ADP [cytosol] + H+ [cytosol] + physeteric acid [extracellular] + Pi [cytosol]
   Genes: ABCA1

2812. transport of physeteric acid (cytosol to extracellular) (MAR00208)
   physeteric acid [extracellular] => physeteric acid [cytosol]
   Genes: SLC27A6 or FABP3 or SLC27A1 or CD36 or SLC27A3 or FABP2 or FABP1 or FABP7 or FABP5 or SLC27A4 or FABP6 or FABP4 or FABP12 or FABP9

2813. transport of stearate (cytosol to lysosome) (MAR09792)
   stearate [lysosome] => stearate [cytosol]

2814. transport of stearate (cytosol to extracellular) (MAR00253)
   ATP [cytosol] + H2O [cytosol] + stearate [cytosol] => ADP [cytosol] + H+ [cytosol] + Pi [cytosol] + stearate [extracellular]
   Genes: ABCA1
   Evidence: PMID 16858612

2815. transport of stearate (cytosol to extracellular) (MAR00248)
   stearate [extracellular] => stearate [cytosol]
   Genes: SLC27A6 or FABP3 or SLC27A1 or CD36 or SLC27A3 or FABP2 or FABP1 or FABP7 or FABP5 or SLC27A4 or FABP6 or FABP4 or FABP12 or FABP9
   Evidence: PMID 12883891, 12856180, 11023036, 1554704, 18021224, 4553030, 793184, 8725559, 8781017, 12739169

2816. transport of stearate (cytosol to extracellular) (MAR08941), EC 6.2.1.-
   Na+ [extracellular] + stearate [extracellular] => Na+ [cytosol] + stearate [cytosol]
   Genes: SLC27A1 or SLC27A3 or SLC27A4

2817. Uptake of Octadecanoate (N-C18:0) (MAR08983)
   ATP [cytosol] + CoA [cytosol] + stearate [extracellular] => AMP [cytosol] + PPi [cytosol] + stearoyl-CoA [cytosol]
   Evidence: PMID 10518211, 20086080, 12856180, 26635907

2818. Fatty Acid Intracellular Transport (MAR01719), EC 2.4.3.7
   stearoyl-CoA [cytosol] <=> stearoyl-CoA [peroxisome]

2819. transport of stearoyl-CoA from cytosol to peroxisomes (MAR06812)
   ATP [cytosol] + H2O [cytosol] + stearoyl-CoA [cytosol] => ADP [cytosol] + H+ [cytosol] + Pi [cytosol] + stearoyl-CoA [peroxisome]
   Genes: ABCD1
   Evidence: PMID 10856709, 9063439, 11257506

2820. transport of stearidonic acid (cytosol to lysosome) (MAR09793)
   stearidonic acid [lysosome] => stearidonic acid [cytosol]
   Genes: SLC27A5

2821. transport of stearidonic acid (cytosol to extracellular) (MAR00355)
   ATP [cytosol] + H2O [cytosol] + stearidonic acid [cytosol] => ADP [cytosol] + H+ [cytosol] + Pi [cytosol] + stearidonic acid [extracellular]

2822. transport of stearidonic acid (cytosol to extracellular) (MAR00352)
   stearidonic acid [extracellular] => stearidonic acid [cytosol]
   Genes: SLC27A6 or FABP3 or SLC27A1 or CD36 or SLC27A3 or FABP2 or FABP1 or FABP7 or FABP5 or SLC27A4 or FABP6 or FABP4 or FABP12 or FABP9

2823. transport of tricosanoic acid (cytosol to lysosome) (MAR09794)
   tricosanoic acid [lysosome] => tricosanoic acid [cytosol]

2824. transport of tricosanoic acid (cytosol to extracellular) (MAR00329)
   ATP [cytosol] + H2O [cytosol] + tricosanoic acid [cytosol] => ADP [cytosol] + H+ [cytosol] + Pi [cytosol] + tricosanoic acid [extracellular]
   Genes: ABCA1

2825. transport of tricosanoic acid (cytosol to extracellular) (MAR00326)
   tricosanoic acid [extracellular] => tricosanoic acid [cytosol]
   Genes: SLC27A6 or FABP3 or SLC27A1 or CD36 or SLC27A3 or FABP2 or FABP1 or FABP7 or FABP5 or SLC27A4 or FABP6 or FABP4 or FABP12 or FABP9

2826. transport of tridecylic acid (cytosol to lysosome) (MAR09795)
   tridecylic acid [lysosome] => tridecylic acid [cytosol]

2827. transport of tridecylic acid (cytosol to extracellular) (MAR00194)
   ATP [cytosol] + H2O [cytosol] + tridecylic acid [cytosol] => ADP [cytosol] + H+ [cytosol] + Pi [cytosol] + tridecylic acid [extracellular]
   Genes: ABCA1

2828. transport of tridecylic acid (cytosol to extracellular) (MAR00191)
   tridecylic acid [extracellular] => tridecylic acid [cytosol]
   Genes: SLC27A6 or FABP3 or SLC27A1 or CD36 or SLC27A3 or FABP2 or FABP1 or FABP7 or FABP5 or SLC27A4 or FABP6 or FABP4 or FABP12 or FABP9

2829. transport of ximenic acid (cytosol to lysosome) (MAR09796)
   ximenic acid [lysosome] => ximenic acid [cytosol]

2830. transport of ximenic acid (cytosol to extracellular) (MAR00347)
   ATP [cytosol] + H2O [cytosol] + ximenic acid [cytosol] => ADP [cytosol] + H+ [cytosol] + Pi [cytosol] + ximenic acid [extracellular]

2831. transport of ximenic acid (cytosol to extracellular) (MAR00344)
   ximenic acid [extracellular] => ximenic acid [cytosol]
   Genes: SLC27A6 or FABP3 or SLC27A1 or CD36 or SLC27A3 or FABP2 or FABP1 or FABP7 or FABP5 or SLC27A4 or FABP6 or FABP4 or FABP12 or FABP9

2832. Transport of 2-Phospho-D-Glycerate (MAR09820)
   2-phospho-D-glycerate [extracellular] <=> 2-phospho-D-glycerate [cytosol]

2833. Transport of Choline Phosphate (MAR09822)
   phosphocholine [extracellular] <=> phosphocholine [cytosol]

2834. transport of phosphocholine (cytosol to Golgi apparatus) (MAR08243)
   phosphocholine [cytosol] <=> phosphocholine [Golgi apparatus]

2835. transport of phosphocholine (cytosol to lysosome) (MAR08244)
   phosphocholine [cytosol] <=> phosphocholine [lysosome]

2836. Choline Phosphate Intracellular Transport (MAR12097)
   phosphocholine [cytosol] <=> phosphocholine [nucleus]

2837. Transport of Cystine (MAR09823)
   L-cystathionine [extracellular] <=> L-cystathionine [cytosol]

2838. transport of L-cystathionine (cytosol to mitochondria) (MAR03921)
   L-cystathionine [cytosol] <=> L-cystathionine [mitochondria]

2839. Transport of Dihydroxyacetone Phosphate (MAR09825)
   DHAP [extracellular] <=> DHAP [cytosol]

2840. transport of DHAP (cytosol to peroxisome) (MAR04393)
   DHAP [cytosol] <=> DHAP [peroxisome]
   Genes: PXMP2
   Evidence: PMID 17045662, 19352492
   Note: PXMP2 forms a non-selective pore in the peroxisomal membrane; Pxmp2-/- mice keep part of this permeability (PMID:19352492)

2841. Transport of Dimethylglycine (MAR09826)
   dimethylglycine [extracellular] <=> dimethylglycine [cytosol]

2842. transport of dimethylglycine (cytosol to mitochondria) (MAR08438)
   dimethylglycine [cytosol] <=> dimethylglycine [mitochondria]

2843. Transport of Fumarate (MAR09828)
   fumarate [extracellular] <=> fumarate [cytosol]

2844. transport of fumarate (cytosol to mitochondria) (MAR03971)
   fumarate [cytosol] + Pi [mitochondria] => fumarate [mitochondria] + Pi [cytosol]
   Genes: SLC25A10

2845. Transport of Glycerophosphocholine (MAR09829)
   sn-glycerol-3-PC [extracellular] <=> sn-glycerol-3-PC [cytosol]

2846. Transport of D-Glucuronate (MAR09830)
   glucuronate [extracellular] <=> glucuronate [cytosol]

2847. transport of glucuronate (cytosol to endoplasmic reticulum) (MAR08886)
   glucuronate [cytosol] => glucuronate [endoplasmic reticulum]

2848. transport of glucuronate (cytosol to lysosome) (MAR08887)
   glucuronate [cytosol] + H+ [cytosol] <=> glucuronate [lysosome] + H+ [lysosome]
   Genes: SLC17A5

2849. Transport of Xanthine (MAR09833)
   xanthine [extracellular] <=> xanthine [cytosol]

2850. transport of xanthine (cytosol to peroxisome) (MAR04647)
   xanthine [cytosol] <=> xanthine [peroxisome]
   Genes: PXMP2
   Evidence: PMID 19352492
   Note: PXMP2 forms a non-selective pore in the peroxisomal membrane; Pxmp2-/- mice keep part of this permeability (PMID:19352492)

2851. Transport of XMP (MAR09834)
   xanthosine-5-phosphate [extracellular] <=> xanthosine-5-phosphate [cytosol]

2852. Transport of Xanthosine (MAR09835)
   xanthosine [extracellular] <=> xanthosine [cytosol]

2853. Transport of 3-Phospho-D-Glycerate (MAR09836)
   3-phospho-D-glycerate [extracellular] <=> 3-phospho-D-glycerate [cytosol]

2854. transport of 3-phospho-D-glycerate (cytosol to mitochondria) (MAR04367)
   3-phospho-D-glycerate [cytosol] <=> 3-phospho-D-glycerate [mitochondria]
   Evidence: PMID 4358819

2855. Transport of UDP-Glucuronate (MAR09837)
   UDP-glucuronate [extracellular] <=> UDP-glucuronate [cytosol]

2856. hyaluronan synthase (UDP-glucuronate) (MAR07568), EC 2.4.1.212
   UDP-glucuronate [cytosol] + UDP-N-acetylglucosamine [cytosol] => 2 H+ [cytosol] + hyaluronan biosynthesis, precursor 1 [extracellular] + 2 UDP [cytosol]
   Genes: HAS3 or HAS1 or HAS2

2857. hyaluronan synthase (hyaluronan biosynthesis, precursor 1) (MAR07569), EC 2.4.1.212
   hyaluronan biosynthesis, precursor 1 [extracellular] + UDP-glucuronate [cytosol] + UDP-N-acetylglucosamine [cytosol] => 2 H+ [cytosol] + hyaluronate [extracellular] + 2 UDP [cytosol]
   Genes: HAS3 or HAS1 or HAS2

2858. transport of hyaluronate (extracellular to lysosome) (MAR07570)
   hyaluronate [extracellular] => hyaluronate [lysosome]

2859. Transport of Glycerophosphoric Acid (MAR09839)
   sn-glycerol-3-phosphate [extracellular] <=> sn-glycerol-3-phosphate [cytosol]

2860. transport of sn-glycerol-3-phosphate (cytosol to peroxisome) (MAR05414)
   sn-glycerol-3-phosphate [cytosol] <=> sn-glycerol-3-phosphate [peroxisome]
   Genes: PXMP2
   Evidence: PMID 17045662, 19352492
   Note: PXMP2 forms a non-selective pore in the peroxisomal membrane; Pxmp2-/- mice keep part of this permeability (PMID:19352492)

2861. transport of sn-glycerol-3-phosphate (cytosol to mitochondria) (MAR06389)
   Pi [mitochondria] + sn-glycerol-3-phosphate [cytosol] => Pi [cytosol] + sn-glycerol-3-phosphate [mitochondria]
   Evidence: PMID 12811562

2862. transport of sn-glycerol-3-phosphate (cytosol to mitochondria) (MAR08891)
   sn-glycerol-3-phosphate [cytosol] => sn-glycerol-3-phosphate [mitochondria]

2863. Formation of Glycerol-3-Phosphate (MAR09958), EC 3.1.1.4
   Glycerol 2-Phosphate <=> sn-glycerol-3-phosphate  (cytosol)
   Evidence: PMID 182119, 3829393

2864. Transport of Nicotinate D-Ribonucleotide (MAR09840)
   nicotinate ribonucleotide [extracellular] <=> nicotinate ribonucleotide [cytosol]

2865. transport of nicotinate ribonucleotide (cytosol to nucleus) (MAR04275)
   nicotinate ribonucleotide [cytosol] <=> nicotinate ribonucleotide [nucleus]

2866. Transport of Orotidylic Acid (MAR09841)
   orotidine-5-phosphate [extracellular] <=> orotidine-5-phosphate [cytosol]

2867. Heme Transport by ABCg2 (MAR09899)
   ATP [cytosol] + H2O [cytosol] + heme [cytosol] => ADP [cytosol] + H+ [cytosol] + heme [extracellular] + Pi [cytosol]
   Genes: ABCG2

2868. Bile Acid Transport by ABCa8 (MAR09906)
   ATP [cytosol] + H2O [cytosol] + taurocholate [extracellular] => ADP [cytosol] + H+ [cytosol] + Pi [cytosol] + taurocholate [cytosol]
   Genes: ABCA8

2869. Transport of L-Arginosuccinic Acid (MAR09911)
   argininosuccinate [cytosol] => argininosuccinate [extracellular]

2870. Transport of O-Propanoylcarnitine (MAR09913)
   Na+ [cytosol] + O-propanoylcarnitine [cytosol] => Na+ [extracellular] + O-propanoylcarnitine [extracellular]
   Genes: SLC22A5

2871. Transport of O-Propanoylcarnitine, Sodium Symport (MAR10367)
   O-propanoylcarnitine [cytosol] <=> O-propanoylcarnitine [extracellular]

2872. Transport of Azelaic Acid (C08261, Azelate), Extracellular (MAR09929)
   azelaic acid [cytosol] <=> azelaic acid [extracellular]

2873. Secretion of 3-Methyl-Thio-Propionate (MAR09955), EC 3.1.1.3
   3-Methyl-Thio-Propionate [cytosol] => 3-Methyl-Thio-Propionate [extracellular]
   Evidence: PMID 3899101, 3085650, 1770796, 3689352

2874. Transport of Elaidic Carnitine, Sodium Symport (MAR09957), EC 3.1.1.4
   (9E)-octadecenoylcarnitine [cytosol] + Na+ [cytosol] <=> (9E)-octadecenoylcarnitine [extracellular] + Na+ [extracellular]

2875. Transport of Elaidic Carnitine by Diffusion (MAR10178)
   (9E)-octadecenoylcarnitine [cytosol] <=> (9E)-octadecenoylcarnitine [extracellular]

2876. Transport of Phenyl Lactate (MAR09960), EC 3.1.1.4
   H+ [cytosol] + Phenyllactate [cytosol] <=> H+ [extracellular] + Phenyllactate [extracellular]

2877. Transport of 21-Hydroxypregnenolone, Active Transport (MAR09965), EC 3.1.1.4
   21-hydroxypregnenolone [cytosol] + ATP [cytosol] + H2O [cytosol] => 21-hydroxypregnenolone [extracellular] + ADP [cytosol] + H+ [cytosol] + Pi [cytosol]

2878. Transport of 21-Hydroxypregnenolone, Diffusion (MAR09966), EC 3.1.1.4
   21-hydroxypregnenolone [cytosol] <=> 21-hydroxypregnenolone [extracellular]

2879. Transport of 3- (4-Hydroxyphenyl)Lactate (MAR09968), EC 3.1.1.4
   4-hydroxyphenyllactate [cytosol] + H+ [cytosol] <=> 4-hydroxyphenyllactate [extracellular] + H+ [extracellular]

2880. transport of 3-(3-Hydroxy-Phenyl)Propionate Hydroxy... (cytosol to extracellular) (MAR09970), EC 3.1.1.4
   3-(3-Hydroxy-Phenyl)Propionate Hydroxy Derivative Glucuronide [cytosol] <=> 3-(3-Hydroxy-Phenyl)Propionate Hydroxy Derivative Glucuronide [extracellular]
   Evidence: PMID 11375750

2881. Transpot of 3-Hydroxypropionate (MAR09972), EC 3.1.1.4
   hydracrylate [cytosol] <=> hydracrylate [extracellular]

2882. Transport of 3-Methoxytyramine, Diffusion (MAR09976), EC 3.1.1.4
   3-methoxytyramine [cytosol] <=> 3-methoxytyramine [extracellular]

2883. Transport of 3-Ureidoisobutyrate, Diffusion (MAR09977), EC 3.1.1.4
   3-ureidoisobutyrate [cytosol] <=> 3-ureidoisobutyrate [extracellular]

2884. Diffusion of 4-Acetamidobutanoate (MAR09978), EC 3.1.1.4
   4-acetamidobutanoate [extracellular] <=> 4-acetamidobutanoate [cytosol]

2885. Transport of 4- (Trimethylammonio)Butanoate, Sodium Symport (MAR09979), EC 3.1.1.4
   gamma-butyrobetaine [cytosol] + Na+ [cytosol] <=> gamma-butyrobetaine [extracellular] + Na+ [extracellular]

2886. Transport of 4- (Trimethylammonio)Butanoate, Proton Symport (MAR09980), EC 3.1.1.4
   gamma-butyrobetaine [cytosol] + H+ [cytosol] <=> gamma-butyrobetaine [extracellular] + H+ [extracellular]

2887. Transport of 5, 6-Dihydrouracil, Sodium Symport (MAR09983), EC 3.1.1.4
   5,6-Dihydrouracil [cytosol] + Na+ [cytosol] <=> 5,6-Dihydrouracil [extracellular] + Na+ [extracellular]

2888. Transport of 5, 6-Dihydrouracil, Diffusion (MAR09984), EC 3.1.1.4
   5,6-Dihydrouracil [cytosol] <=> 5,6-Dihydrouracil [extracellular]

2889. Transport of 5(S)-HPETE, Active Transport (MAR09986), EC 3.1.1.4
   5(S)-HPETE [cytosol] + ATP [cytosol] + H2O [cytosol] => 5(S)-HPETE [extracellular] + ADP [cytosol] + H+ [cytosol] + Pi [cytosol]
   Evidence: PMID 9831619, 5555776, 23104810

2890. Transport of 5(S)-HPETE, Diffusion (MAR09987), EC 3.1.1.4
   5(S)-HPETE [cytosol] <=> 5(S)-HPETE [extracellular]

2891. D-Arabitol Transport via Diffusion (MAR09990), EC 3.1.1.4
   D-Arabitol [extracellular] <=> D-Arabitol [cytosol]

2892. D-Arabitol Transport in via Proton Symporter (MAR09991), EC 3.1.1.4
   H+ [extracellular] + D-Arabitol [extracellular] <=> H+ [cytosol] + D-Arabitol [cytosol]

2893. Transport of N-Acetyl-L-Glutamate, Diffusion (MAR09993), EC 3.1.1.4
   N-acetyl-L-glutamate [cytosol] <=> N-acetyl-L-glutamate [extracellular]

2894. Intra-Cellular Transport of Acetyl-Glycine (MAR09994), EC 3.1.1.4
   Acetyl-Glycine [mitochondria] <=> Acetyl-Glycine [cytosol]
   Evidence: PMID 24816252

2895. Extracellular Transport of Acetyl-Glycine (MAR09995), EC 3.1.1.4
   Acetyl-Glycine [cytosol] <=> Acetyl-Glycine [extracellular]
   Evidence: PMID 24816252

2896. Intracellular Transport of Acetyl-Lysine (MAR09997), EC 3.1.1.4
   Acetyl-L-Lysine [mitochondria] <=> Acetyl-L-Lysine [cytosol]

2897. Transport of Acetyl-Lysine, Extracellular (MAR09996), EC 3.1.1.4
   Acetyl-L-Lysine [cytosol] <=> Acetyl-L-Lysine [extracellular]

2898. Diffusion of N(2)-Acetyl-L-Ornithine (MAR09998), EC 3.1.1.4
   N-acetylornithine [cytosol] <=> N-acetylornithine [extracellular]

2899. Intra-Cellular Transport of Acetyl-Threonine (MAR09999), EC 3.1.1.4
   Acetyl-Threonine [mitochondria] <=> Acetyl-Threonine [cytosol]
   Evidence: PMID 24816252

2900. Extracellular Transport of Acetyl-Threonine (MAR10000), EC 3.1.1.4
   Acetyl-Threonine [cytosol] <=> Acetyl-Threonine [extracellular]
   Evidence: PMID 24816252

2901. Transport of adipic acid, Diffusion (MAR10001), EC 3.1.1.4
   adipic acid [cytosol] <=> adipic acid [extracellular]
   Evidence: PMID 20086080, 16829065, 19801636, 10446294

2902. Secretion of 2-hydroxyadipic acid (MAR10002), EC 3.1.1.4
   2-hydroxyadipic acid [cytosol] <=> 2-hydroxyadipic acid [extracellular]

2903. Transport of Allantoin (MAR10003), EC 3.1.1.4
   allantoin [cytosol] <=> allantoin [extracellular]

2904. Transport of S-Adenosyl-L-Methionine, Paracellular Transport (MAR10004), EC 3.1.1.4
   SAM [cytosol] <=> SAM [extracellular]
   Evidence: PMID 15901349

2905. Secretion of 19-Hydroxyandrost-4-Ene-3, 17-Dione (MAR10005), EC 3.1.2.2
   19-Hydroxyandrost-4-Ene-3,17-Dione [cytosol] <=> 19-Hydroxyandrost-4-Ene-3,17-Dione [extracellular]

2906. Transport of Biliverdin (MAR10006), EC 3.1.2.2
   biliverdin [cytosol] + Na+ [cytosol] <=> biliverdin [extracellular] + Na+ [extracellular]

2907. (S)-2-Aminobutanoate (MAR10007), EC 3.1.2.2
   (S)-2-aminobutanoate [cytosol] <=> (S)-2-aminobutanoate [extracellular]

2908. Transport of N-Acetylmethionine, Extracellular (MAR10008), EC 3.1.4.2
   Na+ [cytosol] + N-acetylmethionine [cytosol] <=> Na+ [extracellular] + N-acetylmethionine [extracellular]
   Genes: SLC13A3
   Evidence: PMID 15337171, 21554324

2909. Transport of N-Acetylmethionine, Intracellular (MAR10009), EC 3.5.1.17
   N-acetylmethionine [cytosol] <=> N-acetylmethionine [mitochondria]
   Evidence: PMID 15337171, 21554324

2910. Transport of Lithocholate, Intracellular (MAR10012)
   lithocholate [endoplasmic reticulum] <=> lithocholate [cytosol]

2911. Transport of Lithocholate, Active Transport (MAR10010), EC 6.3.2.11
   ATP [cytosol] + H2O [cytosol] + lithocholate [cytosol] => ADP [cytosol] + H+ [cytosol] + lithocholate [extracellular] + Pi [cytosol]
   Genes: ABCB11 or ABCC3 or ABCC11
   Evidence: PMID 19498215

2912. Transport of Lithocholate, Sodium Symport (MAR10011)
   lithocholate [cytosol] + Na+ [cytosol] <=> lithocholate [extracellular] + Na+ [extracellular]
   Genes: SLC10A1
   Evidence: PMID 19498215

2913. Transport of Lithocholate, Intracellular (MAR10013)
   lithocholate [peroxisome] <=> lithocholate [cytosol]

2914. Transport of Deoxycholate (MAR10014)
   3alpha,12alpha-dihydroxy-5beta-cholanate [cytosol] + ATP [cytosol] + H2O [cytosol] => 3alpha,12alpha-dihydroxy-5beta-cholanate [extracellular] + ADP [cytosol] + H+ [cytosol] + Pi [cytosol]
   Genes: ABCB11 or ABCC3 or ABCC11

2915. Transport of 13(S)-HPODE, Active (MAR10016)
   13(S)-HPODE [cytosol] + ATP [cytosol] + H2O [cytosol] => 13(S)-HPODE [extracellular] + ADP [cytosol] + H+ [cytosol] + Pi [cytosol]
   Evidence: PMID 9831619, 5555776, 23104810

2916. Transport of 13(S)-HPODE, Diffusion (MAR10017)
   13(S)-HPODE [cytosol] <=> 13(S)-HPODE [extracellular]

2917. Transport of 5(S)-HETE, Active Transport (MAR10018)
   5(S)-HETE [cytosol] + ATP [cytosol] + H2O [cytosol] => 5(S)-HETE [extracellular] + ADP [cytosol] + H+ [cytosol] + Pi [cytosol]
   Evidence: PMID 9831619, 5555776, 23104810

2918. Transport of 5(S)-HETE, Diffusion (MAR10019)
   5(S)-HETE [cytosol] <=> 5(S)-HETE [extracellular]

2919. Transport of Taurodeoxycholate (MAR10020)
   ATP [cytosol] + H2O [cytosol] + taurodeoxycholate [cytosol] => ADP [cytosol] + H+ [cytosol] + Pi [cytosol] + taurodeoxycholate [extracellular]
   Genes: ABCB11 or ABCC3 or ABCC11

2920. transport of biomass (cytosol to extracellular) (MAR10023)
   biomass [cytosol] => biomass [extracellular]

2921. Transport of Prostaglandin A2, Intracellular (MAR10032)
   prostaglandin A2 [mitochondria] <=> prostaglandin A2 [cytosol]

2922. Transport of Prostaglandin A2, Intracellular (MAR10133)
   prostaglandin A2 [endoplasmic reticulum] <=> prostaglandin A2 [cytosol]

2923. acyl-CoA pool transport (Cytosol to Peroxisome) (MAR10040)
   acyl-CoA pool [cytosol] <=> acyl-CoA pool [peroxisome]

2924. TAG-chylomicron pool transport (Cytosol to Extracellular) (MAR10042)
   TAG-chylomicron pool [cytosol] => TAG-chylomicron pool [extracellular]

2925. TAG-chylomicron pool transport (Cytosol to Lysosome) (MAR10043)
   TAG-chylomicron pool [cytosol] <=> TAG-chylomicron pool [lysosome]

2926. 1,2-diacylglycerol-LD-PC pool transport(Cytosol to Golgi apparatus) (MAR10044)
   1,2-diacylglycerol-LD-PC pool [cytosol] <=> 1,2-diacylglycerol-LD-PC pool [Golgi apparatus]

2927. transport of 1,2-diacylglycerol-LD-PC pool (cytosol to nucleus) (MAR10045)
   1,2-diacylglycerol-LD-PC pool [cytosol] <=> 1,2-diacylglycerol-LD-PC pool [nucleus]
   Evidence: PMID 29937227, 32530796
   Note: Lipid with no transporter: the outer nuclear membrane is continuous with the ER and joins the inner nuclear membrane at the nuclear pores, so the lipid reaches the nuclear envelope and inner nuclear membrane by lateral diffusion in this continuous membrane (PMID:29937227, PMID:32530796).

2928. 1,2-diacylglycerol-LD-PC pool transport(Cytosol to Extracellular) (MAR10046)
   1,2-diacylglycerol-LD-PC pool [cytosol] => 1,2-diacylglycerol-LD-PC pool [extracellular]

2929. transport of 1,2-diacylglycerol-LD-PI pool (cytosol to nucleus) (MAR10048)
   1,2-diacylglycerol-LD-PI pool [cytosol] <=> 1,2-diacylglycerol-LD-PI pool [nucleus]
   Evidence: PMID 29937227, 32530796
   Note: Lipid with no transporter: the outer nuclear membrane is continuous with the ER and joins the inner nuclear membrane at the nuclear pores, so the lipid reaches the nuclear envelope and inner nuclear membrane by lateral diffusion in this continuous membrane (PMID:29937227, PMID:32530796).

2930. CDP-diacylglycerol-CL pool transport(Cytosol to Mitochondria) (MAR10049)
   CDP-diacylglycerol-CL pool [cytosol] <=> CDP-diacylglycerol-CL pool [mitochondria]

2931. fatty acid-chylomicron pool transport(Cytosol to Extracellular) (MAR10050)
   fatty acid-chylomicron pool [cytosol] => fatty acid-chylomicron pool [extracellular]

2932. fatty acid-VLDL pool transport(Cytosol to Extracellular) (MAR10051)
   fatty acid-VLDL pool [cytosol] => fatty acid-VLDL pool [extracellular]

2933. phosphatidate-LD-PI pool transport(Cytosol to Mitochondria) (MAR10053)
   phosphatidate-LD-PI pool [cytosol] <=> phosphatidate-LD-PI pool [mitochondria]

2934. phosphatidate-LD-PI pool transport(Cytosol to Endoplasmic reticulum) (MAR10054)
   phosphatidate-LD-PI pool [cytosol] <=> phosphatidate-LD-PI pool [endoplasmic reticulum]

2935. phosphatidate-LD-PI pool transport (Cytosol to Golgi apparatus) (MAR10055)
   phosphatidate-LD-PI pool [cytosol] <=> phosphatidate-LD-PI pool [Golgi apparatus]

2936. phosphatidate-LD-PS pool transport (Cytosol to Endoplasmic reticulum) (MAR10056)
   phosphatidate-LD-PS pool [cytosol] <=> phosphatidate-LD-PS pool [endoplasmic reticulum]

2937. phosphatidate-LD-PS pool transport (Cytosol to Golgi apparatus) (MAR10057)
   phosphatidate-LD-PS pool [cytosol] <=> phosphatidate-LD-PS pool [Golgi apparatus]

2938. protein transport (Cytosol to Endoplasmic reticulum) (MAR10058)
   [protein] [cytosol] <=> [protein] [endoplasmic reticulum]

2939. N-formyl-L-glutamate transport (Cytosol to Extracellular) (MAR10059)
   N-formyl-L-glutamate [cytosol] => N-formyl-L-glutamate [extracellular]

2940. transport of alpha-muricholic acid (cytosol to extracellular) (MAR10073)
   ATP [cytosol] + H2O [cytosol] + alpha-muricholic acid [cytosol] => ADP [cytosol] + H+ [cytosol] + Pi [cytosol] + alpha-muricholic acid [extracellular]
   Genes: ABCB11 or ABCC3
   Evidence: PMID 2018466, 6861760

2941. transport of beta-muricholic acid (cytosol to extracellular) (MAR10075)
   ATP [cytosol] + H2O [cytosol] + beta-muricholic acid [cytosol] => ADP [cytosol] + H+ [cytosol] + Pi [cytosol] + beta-muricholic acid [extracellular]
   Genes: ABCB11 or ABCC3
   Evidence: PMID 2018466, 6861760

2942. transport of tauro-alpha-muricholic acid (cytosol to extracellular) (MAR10079)
   ATP [cytosol] + H2O [cytosol] + tauro-alpha-muricholic acid [cytosol] => ADP [cytosol] + H+ [cytosol] + Pi [cytosol] + tauro-alpha-muricholic acid [extracellular]
   Genes: ABCB11 or ABCC3
   Evidence: PMID 17404808, 19498215

2943. transport of taurodehydrocholic acid (cytosol to extracellular) (MAR10100)
   ATP [cytosol] + H2O [cytosol] + taurodehydrocholic acid [cytosol] => ADP [cytosol] + H+ [cytosol] + Pi [cytosol] + taurodehydrocholic acid [extracellular]
   Genes: ABCB11 or ABCC3
   Evidence: PMID 17404808, 19498215

2944. transport of glycohyocholic acid (cytosol to extracellular) (MAR10102)
   ATP [cytosol] + H2O [cytosol] + glycohyocholic acid [cytosol] => ADP [cytosol] + H+ [cytosol] + Pi [cytosol] + glycohyocholic acid [extracellular]
   Genes: ABCB11 or ABCC3
   Evidence: PMID 17404808, 19498215

2945. transport of murideoxycholic acid (cytosol to extracellular) (MAR10104)
   ATP [cytosol] + H2O [cytosol] + murideoxycholic acid [cytosol] => ADP [cytosol] + H+ [cytosol] + Pi [cytosol] + murideoxycholic acid [extracellular]
   Genes: ABCB11 or ABCC3
   Evidence: PMID 17404808, 19498215

2946. transport of glycodehydrocholic acid (cytosol to extracellular) (MAR10109)
   ATP [cytosol] + H2O [cytosol] + glycodehydrocholic acid [cytosol] => ADP [cytosol] + H+ [cytosol] + Pi [cytosol] + glycodehydrocholic acid [extracellular]
   Genes: ABCB11 or ABCC3
   Evidence: PMID 17404808, 19498215

2947. transport of tauro-beta-muricholic acid (cytosol to extracellular) (MAR10115)
   ATP [cytosol] + H2O [cytosol] + tauro-beta-muricholic acid [cytosol] => ADP [cytosol] + H+ [cytosol] + Pi [cytosol] + tauro-beta-muricholic acid [extracellular]
   Genes: ABCB11 or ABCC3
   Evidence: PMID 17404808, 19498215

2948. transport of tauro-omega-muricholic acid (cytosol to extracellular) (MAR10117)
   ATP [cytosol] + H2O [cytosol] + tauro-omega-muricholic acid [cytosol] => ADP [cytosol] + H+ [cytosol] + Pi [cytosol] + tauro-omega-muricholic acid [extracellular]
   Genes: ABCB11 or ABCC3
   Evidence: PMID 17404808, 19498215

2949. transport of glycohyodeoxycholic acid (cytosol to extracellular) (MAR10126)
   ATP [cytosol] + H2O [cytosol] + glycohyodeoxycholic acid [cytosol] => ADP [cytosol] + H+ [cytosol] + Pi [cytosol] + glycohyodeoxycholic acid [extracellular]
   Genes: ABCB11 or ABCC3
   Evidence: PMID 17404808, 19498215

2950. Transport of Lipoxin A4, Proton Symport (MAR10136)
   H+ [cytosol] + lipoxin A4 [cytosol] <=> H+ [extracellular] + lipoxin A4 [extracellular]
   Evidence: PMID 7810593

2951. Transport of Lipoxin B4, Proton Symport (MAR10137)
   H+ [cytosol] + lipoxin B4 [cytosol] <=> H+ [extracellular] + lipoxin B4 [extracellular]
   Evidence: PMID 7810593